One subsystem of Path2Models BMID000000140426, a genome-scale metabolic model of Bartonella quintana (strain Toulouse): 7 reactions and 8 genes.
The model assigns no subsystems; reactions are grouped by the KEGG pathway of their KEGG reaction, so a group may be only a fragment of its pathway. Arrows are two-way because the pipeline did not curate directions.

1. protoheme IX farnesyltransferase, EC 2.5.1.-
   H2O + heme b + Farnesyl diphosphate <=> diphosphate(3-) + ferroheme o  (intracellular)
   Genes: BQ03590

2. R07412
   ferroheme o <=> heme a  (intracellular)
   Genes: BQ05370

3. L-glutamate:tRNA(Glu) ligase (AMP-forming), EC 6.1.1.17, 6.1.1.24
   ATP + L-glutamate + tRNA(Glu) <=> diphosphate(3-) + AMP + L-glutamyl-tRNA(Glu)  (intracellular)
   Genes: BQ06770 or BQ06840

4. hydrogenobyrinic-acid-a,c-diamide:cobalt cobalt-ligase (ADP-forming), EC 6.6.1.2
   H2O + ATP + Co(2+) + hydrogenobyrinate a,c-diamide <=> 3 H(+) + ADP + phosphate + cob(II)yrinic acid a,c diamide(4-)  (intracellular)
   Genes: BQ12800 or BQ12810

5. cob(II)yrinic acid-a,c-diamide:FMN oxidoreductase, EC 1.16.8.1
   2 H(+) + flavin mononucleotide + 2 Cob(I)yrinate a,c diamide <=> FMNH2 + 2 cob(II)yrinic acid a,c diamide(4-)  (intracellular)
   Genes: BQ07430

6. coproporphyrinogen-III:S-adenosyl-L-methionine oxidoreductase(decarboxylating), EC 1.3.99.22
   2 CO(2) + 2 5'-deoxyadenosine + protoporphyrinogen(2-) + 2 L-methionine zwitterion <=> 2 S-adenosyl-L-methionine + coproporphyrinogen III(4-)  (intracellular)
   Genes: BQ00470

7. Coproporphyrinogen:oxygen oxidoreductase(decarboxylating), EC 1.3.3.3
   2 H(+) + dioxygen + coproporphyrinogen III(4-) <=> 2 CO(2) + 2 H2O + protoporphyrinogen(2-)  (intracellular)
   Genes: BQ00470

Genes: BQ00470, BQ03590, BQ06770, BQ06840, BQ12800, BQ12810, BQ07430, BQ05370

Subsystem: Porphyrin and chlorophyll metabolism